One subsystem of iJO1366 (zakandrewking/escher), a genome-scale metabolic model of Escherichia coli str. K-12 substr. MG1655: 22 reactions and 33 genes.

1. enolase, EC 4.2.1.11
   D-Glycerate 2-phosphate <-> Phosphoenolpyruvate + H2O  (cytosol)
   Genes: eno

2. pyruvate kinase, EC 2.7.1.40
   Phosphoenolpyruvate + H+ + ADP -> Pyruvate + ATP  (cytosol)
   Genes: pykA or pykF

3. pyruvate dehydrogenase, EC 1.2.1, 1.2.1.51, 1.2.4.1
   Pyruvate + CoA + NAD+ -> NADH + Acetyl-CoA + CO2  (cytosol)
   Genes: aceE and aceF and lpd

4. phosphoenolpyruvate synthase, EC 2.7.9.2
   H2O + ATP + Pyruvate -> Phosphoenolpyruvate + AMP + Phosphate + 2 H+  (cytosol)
   Genes: ppsA

5. Glucose-1-phosphatase, EC 3.1.3.10
   H2O + D-Glucose 1-phosphate -> Phosphate + D-Glucose  (periplasm)
   Genes: agp

6. phosphoglycerate mutase, EC 5.4.2.1, 5.4.2.11, 5.4.2.12
   D-Glycerate 2-phosphate <-> 3-Phospho-D-glycerate  (cytosol)
   Genes: gpmM or ytjC or gpmA

7. phosphoglycerate kinase, EC 2.7.2.3
   ATP + 3-Phospho-D-glycerate <-> 3-Phospho-D-glyceroyl phosphate + ADP  (cytosol)
   Genes: pgk

8. glyceraldehyde-3-phosphate dehydrogenase, EC 1.2.1.12, 1.2.1.59
   Glyceraldehyde 3-phosphate + NAD+ + Phosphate <-> NADH + 3-Phospho-D-glyceroyl phosphate + H+  (cytosol)
   Genes: gapA

9. fructose 6-phosphate aldolase, EC 4.1.2
   D-Fructose 6-phosphate <-> Glyceraldehyde 3-phosphate + Dihydroxyacetone  (cytosol)
   Genes: fsaA or fsaB

10. fructose-bisphosphate aldolase, EC 4.1.2.13
   D-Fructose 1,6-bisphosphate <-> Dihydroxyacetone phosphate + Glyceraldehyde 3-phosphate  (cytosol)
   Genes: fbaB or ydjI or fbaA

11. triose-phosphate isomerase, EC 5.3.1.1
   Dihydroxyacetone phosphate <-> Glyceraldehyde 3-phosphate  (cytosol)
   Genes: tpiA

12. fructose-bisphosphatase, EC 3.1.3.11
   H2O + D-Fructose 1,6-bisphosphate -> Phosphate + D-Fructose 6-phosphate  (cytosol)
   Genes: glpX or fbp or yggF

13. phosphofructokinase, EC 2.7.1.11
   ATP + D-Fructose 6-phosphate -> H+ + D-Fructose 1,6-bisphosphate + ADP  (cytosol)
   Genes: pfkA or pfkB

14. glucose-6-phosphate isomerase, EC 5.3.1.9
   D-Glucose 6-phosphate <-> D-Fructose 6-phosphate  (cytosol)
   Genes: pgi

15. glucose-6-phosphate phosphatase, EC 3.1.3.58, 3.1.3.9
   H2O + D-Glucose 6-phosphate -> D-Glucose + Phosphate  (cytosol)
   Genes: ybiV

16. hexokinase (D-glucose:ATP), EC 2.7.1.1, 2.7.1.2
   D-Glucose + ATP -> D-Glucose 6-phosphate + H+ + ADP  (cytosol)
   Genes: glk

17. 1,4-alpha-glucan branching enzyme (glycogen -> bglycogen), EC 2.4.1.18
   Glycogen -> branching glycogen  (cytosol)
   Genes: glgB

18. glycogen phosphorylase, EC 2.4.1.1
   branching glycogen + Phosphate -> D-Glucose 1-phosphate  (cytosol)
   Genes: malP or glgP

19. glucose-1-phosphate adenylyltransferase, EC 2.7.7.27
   D-Glucose 1-phosphate + ATP + H+ -> Diphosphate + ADPglucose  (cytosol)
   Genes: glgC

20. glycogen synthase (ADPGlc), EC 2.4.1.21
   ADPglucose -> Glycogen + ADP + H+  (cytosol)
   Genes: glgA

21. glycogen phosphorylase
   Phosphate + Glycogen -> D-Glucose 1-phosphate  (cytosol)
   Genes: glgP or malP

22. glycogen debranching enzyme (bglycogen -> glycogen), EC 2.4.1.18
   branching glycogen -> Glycogen  (cytosol)
   Genes: glgX

Subsystem: Glycolysis/Gluconeogenesis